Reactions with no subsystem in Escherichia coli
Subsystem of Escherichia coli (SysBioChalmers/MESBcourse), a genome-scale metabolic model of Escherichia coli. It holds 2 reactions.

1. E. coli biomass objective function (iJO1366) - WT - with 53.95 GAM estimate
   0.000223 10-Formyltetrahydrofolate [cytoplasm] + 0.000223 2-Demethylmenaquinol 8 [cytoplasm] + 2.5e-05 [2Fe-2S] iron-sulfur cluster [cytoplasm] + 0.000248 [4Fe-4S] iron-sulfur cluster [cytoplasm] + 0.000223 5-Methyltetrahydrofolate [cytoplasm] + 0.000279 Acetyl-CoA [cytoplasm] + 0.000223 Adenosylcobalamin [cytoplasm] + 0.49915 L-Alanine [cytoplasm] + 0.000223 S-Adenosyl-L-methionine [cytoplasm] + 0.28742 L-Arginine [cytoplasm] + 0.23423 L-Asparagine [cytoplasm] + 0.23423 L-Aspartate [cytoplasm] + 54.12 ATP [cytoplasm] + 0.000116 bis-molybdopterin guanine dinucleotide [cytoplasm] + 2e-06 Biotin [cytoplasm] + 0.004952 Calcium [cytoplasm] + 0.000223 chorismate [cytoplasm] + 0.004952 Chloride [cytoplasm] + 0.002944 cardiolipin (tetrahexadecanoyl, n-C16:0) [periplasm] + 0.00229 cardiolipin (tetrahexadec-9-enoyl, n-C16:1) [periplasm] + 0.00118 cardiolipin (tetraoctadec-11-enoyl, n-C18:1) [periplasm] + 0.000168 CoA [cytoplasm] + 2.4e-05 Co2+ [cytoplasm] + 0.008151 core oligosaccharide lipid A [extracellular] + 0.1298 CTP [cytoplasm] + 0.000674 Cu2+ [cytoplasm] + 0.088988 L-Cysteine [cytoplasm] + 0.024805 dATP [cytoplasm] + 0.025612 dCTP [cytoplasm] + 0.025612 dGTP [cytoplasm] + 0.024805 dTTP [cytoplasm] + 0.000223 Enterochelin [cytoplasm] + 0.000223 FAD [cytoplasm] + 0.006388 Fe2+ [cytoplasm] + 0.007428 Fe3+ [cytoplasm] + 0.25571 L-Glutamine [cytoplasm] + 0.25571 L-Glutamate [cytoplasm] + 0.5953 Glycine [cytoplasm] + 0.15419 Glycogen [cytoplasm] + 0.000223 Reduced glutathione [cytoplasm] + 0.20912 GTP [cytoplasm] + 48.7529 H2O [cytoplasm] + 0.000223 Heme O [cytoplasm] + 0.092056 L-Histidine [cytoplasm] + 0.28231 L-Isoleucine [cytoplasm] + 0.18569 potassium [cytoplasm] + 0.43778 L-Leucine [cytoplasm] + 3e-06 lipoate (protein bound) [cytoplasm] + 0.33345 L-Lysine [cytoplasm] + 3.1e-05 Malonyl-CoA [cytoplasm] + 0.14934 L-Methionine [cytoplasm] + 0.008253 magnesium [cytoplasm] + 0.000223 5,10-Methylenetetrahydrofolate [cytoplasm] + 0.000658 Mn2+ [cytoplasm] + 7e-06 Molybdate [cytoplasm] + 7e-06 molybdopterin cytosine dinucleotide [cytoplasm] + 7e-06 molybdopterin guanine dinucleotide [cytoplasm] + 0.000223 Menaquinol 8 [cytoplasm] + 0.001345 two linked disacharide tripeptide murein units (uncrosslinked, middle of chain) [periplasm] + 0.000605 two disacharide linked murein units, tripeptide crosslinked tetrapeptide (A2pm->D-ala) (middle of chain) [periplasm] + 0.005381 two linked disacharide tetrapeptide murein units (uncrosslinked, middle of chain) [periplasm] + 0.005448 two disacharide linked murein units, tetrapeptide corsslinked tetrapeptide (A2pm->D-ala) (middle of chain) [periplasm] + 0.000673 three disacharide linked murein units (tetrapeptide crosslinked tetrapeptide (A2pm->D-ala) & tetrapeptide corsslinked tetrapeptide (A2pm->D-ala)) (middle of chain) [periplasm] + 0.001787 NAD+ [cytoplasm] + 4.5e-05 NADH [cytoplasm] + 0.000112 NADP+ [cytoplasm] + 0.000335 NADPH [cytoplasm] + 0.012379 Ammonium [cytoplasm] + 0.000307 nickel [cytoplasm] + 0.012366 phosphatidylethanolamine (dihexadecanoyl, n-C16:0) [cytoplasm] + 0.031798 phosphatidylethanolamine (dihexadecanoyl, n-C16:0) [periplasm] + 0.009618 phosphatidylethanolamine (dihexadec-9enoyl, n-C16:1) [cytoplasm] + 0.024732 phosphatidylethanolamine (dihexadec-9enoyl, n-C16:1) [periplasm] + 0.004957 phosphatidylethanolamine (dioctadec-11-enoyl, n-C18:1) [cytoplasm] + 0.012747 phosphatidylethanolamine (dioctadec-11-enoyl, n-C18:1) [periplasm] + 0.005707 Phosphatidylglycerol (dihexadecanoyl, n-C16:0) [cytoplasm] + 0.004892 Phosphatidylglycerol (dihexadecanoyl, n-C16:0) [periplasm] + 0.004439 Phosphatidylglycerol (dihexadec-9-enoyl, n-C16:1) [cytoplasm] + 0.003805 Phosphatidylglycerol (dihexadec-9-enoyl, n-C16:1) [periplasm] + 0.002288 Phosphatidylglycerol (dioctadec-11-enoyl, n-C18:1) [cytoplasm] + 0.001961 Phosphatidylglycerol (dioctadec-11-enoyl, n-C18:1) [periplasm] + 0.18002 L-Phenylalanine [cytoplasm] + 0.000223 Protoheme [cytoplasm] + 0.2148 L-Proline [cytoplasm] + 0.03327 Putrescine [cytoplasm] + 0.000223 Pyridoxal 5'-phosphate [cytoplasm] + 0.000223 Ubiquinol-8 [cytoplasm] + 0.000223 Riboflavin [cytoplasm] + 0.20968 L-Serine [cytoplasm] + 0.000223 Siroheme [cytoplasm] + 0.004126 Sulfate [cytoplasm] + 0.006744 Spermidine [cytoplasm] + 9.8e-05 Succinyl-CoA [cytoplasm] + 0.000223 5,6,7,8-Tetrahydrofolate [cytoplasm] + 0.000223 Thiamine diphosphate [cytoplasm] + 0.24651 L-Threonine [cytoplasm] + 0.055234 L-Tryptophan [cytoplasm] + 0.13399 L-Tyrosine [cytoplasm] + 5.5e-05 Undecaprenyl diphosphate [cytoplasm] + 0.1401 UTP [cytoplasm] + 0.41118 L-Valine [cytoplasm] + 0.000324 Zinc [cytoplasm] → 53.95 ADP [cytoplasm] + Biomass [cytoplasm] + 53.95 H+ [cytoplasm] + 53.9459 Phosphate [cytoplasm] + 0.74983 Diphosphate [cytoplasm]

2. E. coli biomass objective function (iJO1366) - core - with 53.95 GAM estimate
   0.000223 10-Formyltetrahydrofolate [cytoplasm] + 2.6e-05 [2Fe-2S] iron-sulfur cluster [cytoplasm] + 0.000223 2-Octaprenyl-6-hydroxyphenol [cytoplasm] + 0.00026 [4Fe-4S] iron-sulfur cluster [cytoplasm] + 0.51369 L-Alanine [cytoplasm] + 0.000223 S-Adenosyl-L-methionine [cytoplasm] + 0.29579 L-Arginine [cytoplasm] + 0.24105 L-Asparagine [cytoplasm] + 0.24105 L-Aspartate [cytoplasm] + 54.1248 ATP [cytoplasm] + 0.000122 bis-molybdopterin guanine dinucleotide [cytoplasm] + 2e-06 Biotin [cytoplasm] + 0.005205 Calcium [cytoplasm] + 0.005205 Chloride [cytoplasm] + 0.000576 CoA [cytoplasm] + 2.5e-05 Co2+ [cytoplasm] + 0.13351 CTP [cytoplasm] + 0.000709 Cu2+ [cytoplasm] + 0.09158 L-Cysteine [cytoplasm] + 0.026166 dATP [cytoplasm] + 0.027017 dCTP [cytoplasm] + 0.027017 dGTP [cytoplasm] + 0.026166 dTTP [cytoplasm] + 0.000223 FAD [cytoplasm] + 0.006715 Fe2+ [cytoplasm] + 0.007808 Fe3+ [cytoplasm] + 0.26316 L-Glutamine [cytoplasm] + 0.26316 L-Glutamate [cytoplasm] + 0.61264 Glycine [cytoplasm] + 0.2151 GTP [cytoplasm] + 48.6015 H2O [cytoplasm] + 0.094738 L-Histidine [cytoplasm] + 0.29053 L-Isoleucine [cytoplasm] + 0.19519 potassium [cytoplasm] + 0.019456 KDO(2)-lipid IV(A) [extracellular] + 0.45053 L-Leucine [cytoplasm] + 0.34316 L-Lysine [cytoplasm] + 0.15369 L-Methionine [cytoplasm] + 0.008675 magnesium [cytoplasm] + 0.000223 5,10-Methylenetetrahydrofolate [cytoplasm] + 0.000691 Mn2+ [cytoplasm] + 7e-06 Molybdate [cytoplasm] + 0.013894 two disacharide linked murein units, pentapeptide crosslinked tetrapeptide (A2pm->D-ala) (middle of chain) [periplasm] + 0.001831 NAD+ [cytoplasm] + 0.000447 NADP+ [cytoplasm] + 0.013013 Ammonium [cytoplasm] + 0.000323 nickel [cytoplasm] + 0.017868 phosphatidylethanolamine (dihexadecanoyl, n-C16:0) [cytoplasm] + 0.045946 phosphatidylethanolamine (dihexadecanoyl, n-C16:0) [periplasm] + 0.054154 phosphatidylethanolamine (dihexadec-9enoyl, n-C16:1) [cytoplasm] + 0.02106 phosphatidylethanolamine (dihexadec-9enoyl, n-C16:1) [periplasm] + 0.18527 L-Phenylalanine [cytoplasm] + 0.000223 Protoheme [cytoplasm] + 0.22106 L-Proline [cytoplasm] + 0.000223 Pyridoxal 5'-phosphate [cytoplasm] + 0.000223 Riboflavin [cytoplasm] + 0.21579 L-Serine [cytoplasm] + 0.000223 Siroheme [cytoplasm] + 0.004338 Sulfate [cytoplasm] + 0.000223 5,6,7,8-Tetrahydrofolate [cytoplasm] + 0.000223 Thiamine diphosphate [cytoplasm] + 0.25369 L-Threonine [cytoplasm] + 0.056843 L-Tryptophan [cytoplasm] + 0.1379 L-Tyrosine [cytoplasm] + 5.5e-05 Undecaprenyl diphosphate [cytoplasm] + 0.1441 UTP [cytoplasm] + 0.42316 L-Valine [cytoplasm] + 0.000341 Zinc [cytoplasm] → 53.95 ADP [cytoplasm] + Biomass [cytoplasm] + 53.95 H+ [cytoplasm] + 53.9457 Phosphate [cytoplasm] + 0.7739 Diphosphate [cytoplasm]